Lysine biosynthesis in an organism or community that the file does not name
Subsystem of Thioalkalivibrio_SEED_model (Leosair/MetNet), a genome-scale metabolic model of an organism or community that the file does not name. It holds 6 reactions and 5 genes.
The model file names no subsystems; reactions are grouped by the subsystem or pathway that their identifiers have in BiGG, VMH, KEGG or MetaCyc, so a group may be only a fragment of its pathway.

reaction | equation | compartment | EC | gene rule | PMID
rxn03012 | L-2-Amino-6-oxopimelate => H2O + H+ + tetrahydrodipicolinate | cytosol_0 | 3.5.99.- | unknown gene | -
N6 L 1 3 Dicarboxypropyl L lysine NAD plus oxidoreductase L lysine forming | H2O + NAD + Saccharopine <=> NADH + 2-Oxoglutarate + L-Lysine + H+ | cytosol_0 | 1.5.1.7 | fig.6666666.1085954.peg.750 | -
Succinyl CoA 2 3 4 5 tetrahydropyridine 2 6 dicarboxylate N succinyltransferase | CoA + N-Succinyl-L-2-amino-6-oxopimelate => H2O + Succinyl-CoA + tetrahydrodipicolinate | cytosol_0 | 2.3.1.117 | fig.6666666.1085954.peg.2493 or fig.6666666.1085954.peg.2493 | -
N-Succinyl-LL-2,6-diaminoheptanedioate amidohydrolase | H2O + N-Succinyl-L-2,6-diaminopimelate <=> Succinate + LL-2,6-Diaminopimelate | cytosol_0 | 3.5.1.18 | fig.6666666.1085954.peg.2241 | -
LL-2,6-Diaminoheptanedioate 2-epimerase | LL-2,6-Diaminopimelate <=> meso-2,6-Diaminopimelate | cytosol_0 | 5.1.1.7 | fig.6666666.1085954.peg.2017 | -
meso 2 6 diaminoheptanedioate carboxy lyase L lysine forming | H+ + meso-2,6-Diaminopimelate => CO2 + L-Lysine | cytosol_0 | 4.1.1.20 | fig.6666666.1085954.peg.2018 | -